One subsystem of Cobra5gb1_test_2_1_04_06 (yanfenfu/model_5G), a genome-scale metabolic model of an organism or community that the file does not name: 5 reactions and 1 gene.

reaction | equation | compartment | EC | gene rule | PMID
ump kinase | ATP + UMP <-> ADP + UDP | cytoplasm | 2.7.4.14, 2.7.4.22 | - | -
nucleoside-diphosphate kinase (atp:udp) | ATP + UDP <-> ADP + UTP | cytoplasm | 2.7.4.6 | - | -
ctp synthase (glutamine) | H2O + ATP + UTP + L-glutamine -> 2 H+ + phosphate + ADP + L-glutamate + CTP | cytoplasm | 6.3.4.2 | METBU_RS0102010 | -
nucleoside-diphosphate kinase (atp:cdp) | ATP + CDP <-> ADP + CTP | cytoplasm | 2.7.4.6 | - | -
cytidylate kinase (cmp) | ATP + CMP <-> ADP + CDP | cytoplasm | 2.7.4.14, 2.7.4.25 | - | -

Subsystem: UTP and CTP de novo biosynthesis